Cardiolipin Biosynthesis CL(i-12:0/i-13:0/15:0/17:0) (SMP0472805)

Organism: Mus musculus
Category: Metabolite Pathway / Metabolic

Summary:
Cardiolipin (CL) is an important component of the inner mitochondrial membrane where it constitutes about 20% of the total lipid composition. It is essential for the optimal function of numerous enzymes that are involved in mitochondrial energy metabolism (Wikipedia). Cardiolipin biosynthesis occurs mainly in the mitochondria, but there also exists an alternative synthesis route for CDP-diacylglycerol that takes place in the endoplasmic reticulum. This second route may supplement this pathway. All membrane-localized enzymes are coloured dark green in the image. First, dihydroxyacetone phosphate (or glycerone phosphate) from glycolysis is used by the cytosolic enzyme glycerol-3-phosphate dehydrogenase [NAD(+)] to synthesize sn-glycerol 3-phosphate. Second, the mitochondrial outer membrane enzyme glycerol-3-phosphate acyltransferase esterifies an acyl-group to the sn-1 position of sn-glycerol 3-phosphate to form 1-acyl-sn-glycerol 3-phosphate (lysophosphatidic acid or LPA). Third, the enzyme 1-acyl-sn-glycerol-3-phosphate acyltransferase converts LPA into phosphatidic acid (PA or 1,2-diacyl-sn-glycerol 3-phosphate) by esterifying an acyl-group to the sn-2 position of the glycerol backbone. PA is then transferred to the inner mitochondrial membrane to continue cardiolipin synthesis. Fourth, magnesium-dependent phosphatidate cytidylyltransferase catalyzes the conversion of PA into CDP-diacylglycerol. Fifth, CDP-diacylglycerol--glycerol-3-phosphate 3-phosphatidyltransferase synthesizes phosphatidylglycerophosphate (PGP). Sixth, phosphatidylglycerophosphatase and protein-tyrosine phosphatase dephosphorylates PGP to form phosphatidylglycerol (PG). Last, cardiolipin synthase catalyzes the synthesis of cardiolipin by transferring a phosphatidyl group from a second CDP-diacylglycerol to PG. It requires a divalent metal cation cofactor.

Reactions among these elements:
1. Dihydroxyacetone phosphate + NADH => Glycerol 3-phosphate + NAD; catalysed by Glycerol-3-phosphate dehydrogenase [NAD(+)], cytoplasmic (Gpd1)
2. Isododecanoyl-CoA + Glycerol 3-phosphate => Coenzyme A + LysoPA(i-12:0/0:0); catalysed by Glycerol-3-phosphate acyltransferase
3. LysoPA(i-12:0/0:0) + Isotridecanoyl-CoA => PA(i-12:0/i-13:0) + Coenzyme A; catalysed by 1-Acyl-sn-glycerol-3-phosphate acyltransferase epsilon
4. Cytidine triphosphate + PA(i-12:0/i-13:0) => Pyrophosphate + CDP-DG(i-12:0/i-13:0); catalysed by Phosphatidate cytidylyltransferase 2
5. CDP-DG(i-12:0/i-13:0) + Glycerol 3-phosphate => PGP(i-12:0/i-13:0) + Cytidine monophosphate; catalysed by CDP-diacylglycerol--glycerol-3-phosphate 3-phosphatidyltransferase, mitochondrial

Proteins:
Glycerol-3-phosphate dehydrogenase [NAD(+)], cytoplasmic (Gpd1, P13707); Glycerol-3-phosphate dehydrogenase [NAD(+)], cytoplasmic (Gpd1, Q5DTS5); 1-Acyl-sn-glycerol-3-phosphate acyltransferase epsilon (Agpat5, Q9D1E8); 1-acyl-sn-glycerol-3-phosphate acyltransferase epsilon (Agpat5, Q8CGN6); Phosphatidate cytidylyltransferase 2 (Cds2, Q99L43); Phosphatidate cytidylyltransferase 2 (Cds2, Q6NSU1); CDP-diacylglycerol--glycerol-3-phosphate 3-phosphatidyltransferase, mitochondrial (Pgs1, Q8BHF7); CDP-diacylglycerol--glycerol-3-phosphate 3-phosphatidyltransferase, mitochondrial (Pgs1, Q8R4R7); Phosphatidylglycerophosphatase and protein-tyrosine phosphatase 1 (Ptpmt1, Q66GT5); Phosphatidylglycerophosphatase and protein-tyrosine phosphatase 1 (Ptpmt1, Q9D622); Glycerol-3-phosphate acyltransferase; Cardiolipin synthase

Genes in the diagram:
Gpam, Crls1

Metabolites:
CDP-DG(i-12:0/i-13:0); Coenzyme A; Cytidine monophosphate; Cytidine triphosphate; Dihydroxyacetone phosphate; Glycerol 3-phosphate; Hydrogen Ion; Isododecanoyl-CoA; Isotridecanoyl-CoA; LysoPA(i-12:0/0:0); NAD; NADH; PA(i-12:0/i-13:0); PG(16:0/16:0); PGP(i-12:0/i-13:0); Phosphate; Pyrophosphate; Water

References:
PMID 3027100, PMID 3755721, PMID 3015943, PMID 1721057, PMID 16682971, PMID 16141072